Arthrobacter_sp__Leaf145_SEED_model (roschlec/phdproject): Glyoxylate and dicarboxylate metabolism
Organism: Arthrobacter sp. Leaf145
16 reactions and 31 genes.
The model file names no subsystems; reactions are grouped by the subsystem or pathway that their identifiers have in BiGG, VMH, KEGG or MetaCyc, so a group may be only a fragment of its pathway.

1. Glycerate NAD oxidoreductase (rxn01280_c0), EC 1.1.1.60
   NAD + Glycerate ⇌ NADH + H+ + Tartronate semialdehyde  (cytosol_0)
   Genes: (fig|1736274.4.peg.947 or fig|1736274.4.peg.3310 or fig|1736274.4.peg.1104) or (fig|1736274.4.peg.3310 or fig|1736274.4.peg.1104 or fig|1736274.4.peg.947)

2. hydroxypyruvate aldose ketose isomerase (rxn01015_c0), EC 5.3.1.22
   Hydroxypyruvate ⇌ Tartronate semialdehyde  (cytosol_0)
   Genes: fig|1736274.4.peg.1103 or fig|1736274.4.peg.3856

3. Glycerate NADP oxidoreductase (rxn01281_c0), EC 1.1.1.60
   NADP + Glycerate ⇌ NADPH + H+ + Tartronate semialdehyde  (cytosol_0)
   Genes: (fig|1736274.4.peg.947 or fig|1736274.4.peg.3310 or fig|1736274.4.peg.1104) or (fig|1736274.4.peg.947 or fig|1736274.4.peg.1104 or fig|1736274.4.peg.3310)

4. isocitrate glyoxylate lyase succinate forming (rxn00336_c0), EC 4.1.3.1
   Isocitrate ⇌ Succinate + Glyoxalate  (cytosol_0)
   Genes: fig|1736274.4.peg.3602

5. glyoxylate carboxy lyase dimerizing tartronate semialdehyde forming (rxn00010_c0), EC 4.1.1.47
   2 Glyoxalate + H+ → CO2 + Tartronate semialdehyde  (cytosol_0)
   Genes: fig|1736274.4.peg.1105

6. 4 hydroxy 2 oxoglutarate glyoxylate lyase pyruvate forming (rxn00328_c0), EC 4.1.3.16, 4.1.3.42
   4-Hydroxy-2-oxoglutarate ⇌ Pyruvate + Glyoxalate  (cytosol_0)
   Genes: ((fig|1736274.4.peg.1894 or fig|1736274.4.peg.3259) and (fig|1736274.4.peg.3259 or fig|1736274.4.peg.1894)) or (fig|1736274.4.peg.3259 or fig|1736274.4.peg.1894)

7. 2 oxoglutarate glyoxylate succinaldehydetransferase decarboxylating (rxn00332_c0), EC 2.2.1.5
   CO2 + 2-Hydroxy-3-oxoadipate ⇌ 2-Oxoglutarate + Glyoxalate + H+  (cytosol_0)
   Genes: fig|1736274.4.peg.232

8. rxn03440 (rxn03440_c0), EC 4.2.1.148
   L-erythro-3-Methylmalyl-CoA ⇌ H2O + Mesaconyl-CoA  (cytosol_0)
   Genes: fig|1736274.4.peg.158 or fig|1736274.4.peg.2135 or fig|1736274.4.peg.127 or fig|1736274.4.peg.4020 or fig|1736274.4.peg.1768

9. hydrogen-peroxide:hydrogen-peroxide oxidoreductase (rxn00006_c0), EC 1.11.1.21, 1.11.1.6
   2 H2O2 → 2 H2O + O2  (cytosol_0)
   Genes: (fig|1736274.4.peg.3235 or fig|1736274.4.peg.288) or (fig|1736274.4.peg.3235 or fig|1736274.4.peg.288)

10. 10-Formyltetrahydrofolate amidohydrolase (rxn00691_c0), EC 3.5.1.10
   H2O + 10-Formyltetrahydrofolate → Formate + H+ + Tetrahydrofolate  (cytosol_0)
   Genes: fig|1736274.4.peg.2266 or fig|1736274.4.peg.2053 or fig|1736274.4.peg.1787

11. Formate:NAD+ oxidoreductase (rxn00371_c0), EC 1.17.1.9, 1.2.1.2
   NAD + Formate → NADH + CO2  (cytosol_0)
   Genes: (fig|1736274.4.peg.3083 or fig|1736274.4.peg.1791 or fig|1736274.4.peg.1516) or (fig|1736274.4.peg.1517 or fig|1736274.4.peg.1795)

12. N-Formyl-L-methionylaminoacyl-tRNA amidohydrolase (rxn06631_c0), EC 3.5.1.27
   H2O + N-Formyl-L-methionylaminoacyl-tRNA ⇌ Formate + H+ + L-Methionylaminoacyl-tRNA  (cytosol_0)
   Genes: fig|1736274.4.peg.2259

13. glycine synthase (rxn00908_c0), EC 1.4.4.2, 1.8.1.4, 2.1.2.10
   NAD + Glycine + Tetrahydrofolate ⇌ NADH + CO2 + NH3 + 5-10-Methylenetetrahydrofolate  (cytosol_0)
   Genes: fig|1736274.4.peg.2235

14. 2-Phosphoglycolate phosphohydrolase (rxn00980_c0), EC 3.1.3.18
   H2O + 2-Phosphoglycolate → Phosphate + Glycolate  (cytosol_0)
   Genes: fig|1736274.4.peg.2831

15. Glycolate oxygen 2 oxidoreductase (rxn00333_c0), EC 1.1.3.15
   O2 + Glycolate → H2O2 + Glyoxalate  (cytosol_0)
   Genes: (fig|1736274.4.peg.2008 or fig|1736274.4.peg.3268) and unknown gene

16. hydroxypyruvate carboxy lyase glycolaldehyde forming (rxn01014_c0), EC 4.1.1.40
   H+ + Hydroxypyruvate ⇌ CO2 + Glycolaldehyde  (cytosol_0)
   Genes: fig|1736274.4.peg.2708